ppunew (SystemsBioinformatics/pub-data): Aminoacyl-tRNA biosynthesis
Organism: Pseudomonas putida KT2440
16 reactions and 17 genes.
The model file names no subsystems; reactions are grouped by the subsystem or pathway that their identifiers have in BiGG, VMH, KEGG or MetaCyc, so a group may be only a fragment of its pathway.

1. Alanyl-tRNA synthetase
   tRNA(Ala) + L-Alanine + ATP <=> Pyrophosphate + L-Alanyl-tRNA(Ala) + AMP  (cytosol)
   Genes: PP4474 [PP_4474]

2. Threonyl-tRNA synthetase
   tRNA(Thr) + ATP + L-Threonine => Pyrophosphate + AMP + L-Threonyl-tRNA(Thr)  (cytosol)
   Genes: PP2465 [PP_2465]

3. Isoleucyl-tRNA synthetase
   tRNA(Ile) + L-Isoleucine + ATP => Pyrophosphate + L-Isoleucyl-tRNA(Ile) + AMP  (cytosol)
   Genes: PP0603 [PP_0603]

4. Prolyl-tRNA synthetase
   tRNA(Pro) + L-Proline + ATP => Pyrophosphate + AMP + L-Prolyl-tRNA(Pro)  (cytosol)
   Genes: PP1205 [PP_1205]

5. Tryptophanyl-tRNA synthetase
   ATP + L-Tryptophan + tRNA(Trp) => L-Tryptophanyl-tRNA(Trp) + Pyrophosphate + AMP  (cytosol)
   Genes: PP1311 [PP_1311]

6. Arginyl-tRNA synthetase
   tRNA(Arg) + L-Arginine + ATP => Pyrophosphate + L-Arginyl-tRNA(Arg) + AMP  (cytosol)
   Genes: PP5089 [PP_5089]

7. Phenylalanyl-tRNA synthetase
   L-Phenylalanine + tRNA(Phe) + ATP => Pyrophosphate + L-Phenylalanyl-tRNA(Phe) + AMP  (cytosol)
   Genes: PP2469 [PP_2469] and PP2470 [PP_2470]

8. Leucyl-tRNA synthetase
   tRNA(Leu) + ATP + L-Leucine => L-Leucyl-tRNA(Leu) + Pyrophosphate + AMP  (cytosol)
   Genes: PP4794 [PP_4794]

9. Aspartyl-tRNA synthetase
   L-Aspartate + ATP + tRNA(Asp) => Pyrophosphate + L-Aspartyl-tRNA(Asp) + AMP  (cytosol)
   Genes: PP1213 [PP_1213]

10. Valyl-tRNA synthetase
   tRNA(Val) + L-Valine + ATP => Pyrophosphate + L-Valyl-tRNA(Val) + AMP  (cytosol)
   Genes: PP0977 [PP_0977]

11. Histidyl-tRNA synthetase
   tRNA(His) + ATP + L-Histidine => Pyrophosphate + L-Histidyl-tRNA(His) + AMP  (cytosol)
   Genes: PP0854 [PP_0854]

12. Glycyl-tRNA synthetase
   Glycine + tRNA(Gly) + ATP => Pyrophosphate + Glycyl-tRNA(Gly) + AMP  (cytosol)
   Genes: PP0060 [PP_0060] and PP0061 [PP_0061]

13. Cysteinyl-tRNA synthetase
   L-Cysteine + ATP + tRNA(Cys) => Pyrophosphate + AMP + L-Cysteinyl-tRNA(Cys)  (cytosol)
   Genes: PP2905 [PP_2905]

14. Aspartyl-tRNA synthetase (Asn)
   tRNA(Asn) + L-Aspartate + ATP => Pyrophosphate + L-Aspartyl-tRNA(Asn) + AMP  (cytosol)
   Genes: PP1213 [PP_1213]

15. Tyrosyl-tRNA synthetase
   L-Tyrosine + tRNA(Tyr) + ATP => Pyrophosphate + AMP + L-Tyrosyl-tRNA(Tyr)  (cytosol)
   Genes: PP0436 [PP_0436]

16. Seryl-tRNA synthetase
   tRNA(Ser) + L-Serine + ATP => Pyrophosphate + AMP + L-Seryl-tRNA(Ser)  (cytosol)
   Genes: PP4000 [PP_4000]